BiGGr 2605619_8, a genome-scale metabolic model of Escherichia coli O16:H48 (genome 2605619.8): subsystems with one or two reactions
The model file names no subsystems; reactions are grouped by the subsystem or pathway that their identifiers have in BiGG, VMH, KEGG or MetaCyc, so a group may be only a fragment of its pathway.

Inorganic polyphosphates metabolism
1. inorganic diphosphatase
   H2O + diphosphate(3-) -> hydron + 2 phosphate  (cytosol)
   Genes: IJAIGKOA_00967 or IJAIGKOA_01206 or IJAIGKOA_03938

Vitamins & Cofactor Biosynthesis
1. malate dehydrogenase, EC 1.1.1.299, 1.1.1.37
   (S)-malate(2-) + NAD(1-) <-> hydron + NADH(2-) + oxaloacetate(2-)  (cytosol)
   Genes: IJAIGKOA_00482

Nicotinate and nicotinamide metabolism
1. NAD diphosphatase, EC 3.6.1.22, 3.6.1.9
   H2O + NAD(1-) -> adenosine 5'-monophosphate(2-) + 2 hydron + NMN(-)  (cytosol)
   Genes: IJAIGKOA_04177 or IJAIGKOA_01290

Cell Wall/Membrane/Envelope Metabolism
1. UDP-N-acetylglucosamine 1-carboxyvinyltransferase
   phosphonatoenolpyruvate + UDP-N-acetyl-alpha-D-glucosamine(2-) -> phosphate + UDP-N-acetyl-3-O-(1-carboxylatovinyl)-alpha-D-glucosamine(3-)  (cytosol)
   Genes: IJAIGKOA_00532

Folate biosynthesis
1. 6-hydroxymethyl-dihydropterin pyrophosphokinase
   2-amino-6-(hydroxymethyl)-7,8-dihydropteridin-4-ol + ATP(4-) -> (2-amino-4-hydroxy-7,8-dihydropteridin-6-yl)methyl diphosphate(3-) + adenosine 5'-monophosphate(2-) + hydron  (cytosol)
   Genes: IJAIGKOA_03618

Nucleotides and nucleic acids
1. uricase, EC 1.7.3.3
   2 H2O + dioxygen + 7H-purine-2,6,8-triol -> 1-(5-hydroxy-2-oxo-2,3-dihydroimidazol-4-yl)urea + CO2 + hydrogen peroxide  (cytosol)

Carbohydrate Metabolism
1. Phosphofructokinase
   ATP(4-) + D-tagatopyranose 1-phosphate(2-) -> ADP(3-) + hydron + D-tagatofuranose 1,6-bisphosphate(4-)  (cytosol)
   Genes: IJAIGKOA_04257

Pyrimidine metabolism
1. aspartate carbamoyltransferase, EC 2.1.3.2
   L-aspartate(1-) + carbamoyl phosphate(2-) -> N-carbamoyl-L-aspartate(2-) + hydron + phosphate  (cytosol)
   Genes: (IJAIGKOA_03921 and IJAIGKOA_03920) or IJAIGKOA_03920

Amino Acid Metabolism
1. threonine synthase
   H2O + O-phosphonato-L-homoserine(2-) -> phosphate + L-threonine zwitterion  (cytosol)
   Genes: IJAIGKOA_03751
2. histidinol-phosphatase
   H2O + L-histidinol phosphate(1-) -> L-histidinol(1+) + phosphate  (cytosol)
   Genes: IJAIGKOA_01690

Galactose metabolism
1. a-galactosidase (melibiose), EC 3.2.1.20, 3.2.1.22
   H2O + melibiose -> alpha-D-galactose + D-glucopyranose  (cytosol)
   Genes: IJAIGKOA_04047

Amino acids and related molecules
1. phosphoribosyl-AMP cyclohydrolase, EC 3.5.4.19
   H2O + 1-(5-phosphonato-beta-D-ribosyl)-5'-AMP(4-) -> 1-(5-phospho-beta-D-ribosyl)-5-[(5-phospho-beta-D-ribosylamino)methylideneamino]imidazole-4-carboxamide(4-)  (cytosol)
   Genes: IJAIGKOA_01686

ROS Detoxification
1. catalase, EC 1.11.1.21, 1.11.1.6
   2 hydrogen peroxide -> 2 H2O + dioxygen  (cytosol)
   Genes: IJAIGKOA_01978 or IJAIGKOA_04231

Carbohydrates and related molecules
1. gluconokinase, EC 2.7.1.12
   ATP(4-) + D-gluconate -> 6-phosphonatooxy-D-gluconate + ADP(3-) + hydron  (cytosol)
   Genes: IJAIGKOA_00279 or IJAIGKOA_03900
2. tartronate semialdehyde reductase, EC 1.1.1, 1.1.1.60
   2-hydroxy-3-oxopropanoate + hydron + NADH(2-) <-> D-glycerate + NAD(1-)  (cytosol)
   Genes: IJAIGKOA_03279 or IJAIGKOA_00596

Alternate Carbon
1. Trans-aconitate methyltransferase, EC 2.1.1.144
   trans-aconitate(3-) + (S)-S-adenosyl-L-methionine -> (2E)-3-(methoxycarbonyl)pent-2-enedioate(2-) + S-adenosyl-L-homocysteine zwitterion  (cytosol)
   Genes: IJAIGKOA_02195
2. aconitate isomerase (spontaneous), EC 5.3.3.7
   trans-aconitate(3-) <-> cis-aconitate(3-)  (cytosol)
   Genes: none (spontaneous)

Biomass and maintenance functions
1. ATP maintenance requirement, EC 3.6.1.15, 3.6.1.3, 3.6.1.5
   ATP(4-) + H2O -> ADP(3-) + hydron + phosphate  (cytosol)

Benzoate degradation
1. 3-oxoadipyl-CoA thiolase, EC 2.3.1.16, 2.3.1.174
   coenzyme A(4-) + 3-oxoadipyl-CoA(5-) -> acetyl-CoA(4-) + succinyl-CoA(5-)  (cytosol)
   Genes: IJAIGKOA_02320

Glutathione metabolism
1. glutathione peridoxase, EC 1.11.1.9
   2 glutathionate(1-) + hydrogen peroxide -> glutathione disulfide(2-) + 2 H2O  (cytosol)
   Genes: IJAIGKOA_02000

Vitamin B6 metabolism
1. Pyridoxine:NADP+4-oxidoreductase, EC 1.1.1.65
   NADP(3-) + pyridoxine -> hydron + NADPH(4-) + pyridoxal  (cytosol)
   Genes: IJAIGKOA_02311

Glycine, serine and threonine metabolism
1. betaine-aldehyde dehydrogenase, EC 1.2.1.8
   betaine aldehyde + H2O + NAD(1-) -> glycine betaine + 2 hydron + NADH(2-)  (cytosol)
   Genes: GAP

Alternate Carbon and Nitrogen source, Amines and Polyamines Metabolism
1. betaine-aldehyde dehydrogenase, EC 1.2.1.8
   betaine aldehyde + H2O + NADP(3-) -> glycine betaine + 2 hydron + NADPH(4-)  (cytosol)
   Genes: GAP

Other Amino Acid Metabolism
1. choline dehydrogenase, EC 1.1.1, 1.1.1.1
   choline + NAD(1-) -> betaine aldehyde + hydron + NADH(2-)  (cytosol)
   Genes: GAP